AGORA 1.03 Lactobacillus amylovorus GRL 1112: Transport, extracellular
Organism: Lactobacillus amylovorus GRL 1112
152 reactions and 101 genes.

1. 1,2 diacylglycerol transport (extracellular to cytoplasm, n-C18:0) (12DGR180ti)
   1,2-Diacyl-sn-glycerol (dioctadecanoyl, n-C18:0) [extracellular space] → 1,2-Diacyl-sn-glycerol (dioctadecanoyl, n-C18:0) [cytosol]

2. 2-Demethylmenaquinone 8 uptake via ABC transporter (2DMMQ8abc)
   2-Demethylmenaquinone 8 [extracellular space] + ATP [cytosol] + H2O [cytosol] → 2-Demethylmenaquinone 8 [cytosol] + ADP [cytosol] + H+ [cytosol] + phosphate [cytosol]

3. 2-Oxobutanoate transport via proton symport, reversible (2OBUTt2r)
   2-Oxobutanoate [extracellular space] + H+ [extracellular space] ⇌ 2-Oxobutanoate [cytosol] + H+ [cytosol]

4. L-Dopa transport in via proton symport (34DHPHEt2)
   L-dopa [extracellular space] + H+ [extracellular space] → L-dopa [cytosol] + H+ [cytosol]

5. 3-Methyl-2-oxopentanoate transport via proton symport reversible (3MOPt2r)
   3-methyl-2-oxopentanoate [extracellular space] + H+ [extracellular space] ⇌ 3-methyl-2-oxopentanoate [cytosol] + H+ [cytosol]

6. 4-aminobenzoic acid transport via proton symport (4ABZt2)
   4-Aminobenzoate [extracellular space] + H+ [extracellular space] → 4-Aminobenzoate [cytosol] + H+ [cytosol]

7. 4-Hydroxybenzoate transport via proton symport (4HBZt2)
   4-hydroxybenzoate [extracellular space] + H+ [extracellular space] ⇌ 4-hydroxybenzoate [cytosol] + H+ [cytosol]

8. L-Dopa transport in via proton symport (5HTRPt2)
   5-hydroxy-L-tryptophan [extracellular space] + H+ [extracellular space] → 5-hydroxy-L-tryptophan [cytosol] + H+ [cytosol]

9. Acetaldehyde Reversible Transport (ACALDt)
   acetaldehyde [extracellular space] ⇌ acetaldehyde [cytosol]

10. N-Acetyl-D-glucosamine transport via PEP:Pyr PTS (ACGApts)
   N-acetyl-D-glucosamine [extracellular space] + Phosphoenolpyruvate [cytosol] → N-acetyl-D-glucosamine 6-phosphate(2-) [cytosol] + pyruvate [cytosol]
   Genes: g.3001.peg.1834 and g.3001.peg.1834 and g.3001.peg.1346 and g.3001.peg.1730

11. Acetate Reversible Transport via Proton Symport (ACt2r)
   acetate [extracellular space] + H+ [extracellular space] ⇌ acetate [cytosol] + H+ [cytosol]

12. adenine transport in via proton symport, reversible (ADEt2r)
   Adenine [extracellular space] + H+ [extracellular space] ⇌ Adenine [cytosol] + H+ [cytosol]

13. L-alanyl-L-aspartate transport via ABC system (ALAASPabc)
   L-alanyl-L-aspartate [extracellular space] + ATP [cytosol] + H2O [cytosol] → ADP [cytosol] + L-alanyl-L-aspartate [cytosol] + H+ [cytosol] + phosphate [cytosol]
   Genes: (g.3001.peg.58 or g.3001.peg.1842) or (g.3001.peg.1518 or g.3001.peg.864) or (g.3001.peg.184 or g.3001.peg.1696) or (g.3001.peg.1848 or g.3001.peg.1237 or g.3001.peg.193 or g.3001.peg.593 or g.3001.peg.834 or g.3001.peg.268 or g.3001.peg.242 or g.3001.peg.1041 or g.3001.peg.676 or g.3001.peg.844 or g.3001.peg.597 or g.3001.peg.1000)

14. L-alanyl-L-glutamine transport via ABC system (ALAGLNabc)
   L-alanyl-L-glutamine [extracellular space] + ATP [cytosol] + H2O [cytosol] → ADP [cytosol] + L-alanyl-L-glutamine [cytosol] + H+ [cytosol] + phosphate [cytosol]
   Genes: (g.3001.peg.1842 or g.3001.peg.58) or (g.3001.peg.1518 or g.3001.peg.864) or (g.3001.peg.1696 or g.3001.peg.184) or (g.3001.peg.597 or g.3001.peg.844 or g.3001.peg.1000 or g.3001.peg.242 or g.3001.peg.268 or g.3001.peg.1041 or g.3001.peg.676 or g.3001.peg.193 or g.3001.peg.834 or g.3001.peg.593 or g.3001.peg.1848 or g.3001.peg.1237)

15. L-alanyl-L-glutamate transport via ABC system (ALAGLUabc)
   L-alanyl-L-glutamate [extracellular space] + ATP [cytosol] + H2O [cytosol] → ADP [cytosol] + L-alanyl-L-glutamate [cytosol] + H+ [cytosol] + phosphate [cytosol]
   Genes: (g.3001.peg.1842 or g.3001.peg.58) or (g.3001.peg.1518 or g.3001.peg.864) or (g.3001.peg.184 or g.3001.peg.1696) or (g.3001.peg.1237 or g.3001.peg.1848 or g.3001.peg.593 or g.3001.peg.834 or g.3001.peg.193 or g.3001.peg.676 or g.3001.peg.1041 or g.3001.peg.268 or g.3001.peg.242 or g.3001.peg.1000 or g.3001.peg.844 or g.3001.peg.597)

16. L-alanylglycine transport via ABC system (ALAGLYabc)
   L-alanylglycine [extracellular space] + ATP [cytosol] + H2O [cytosol] → ADP [cytosol] + L-alanylglycine [cytosol] + H+ [cytosol] + phosphate [cytosol]
   Genes: (g.3001.peg.58 or g.3001.peg.1842) or (g.3001.peg.1518 or g.3001.peg.864) or (g.3001.peg.1696 or g.3001.peg.184) or (g.3001.peg.597 or g.3001.peg.844 or g.3001.peg.1000 or g.3001.peg.268 or g.3001.peg.242 or g.3001.peg.1041 or g.3001.peg.676 or g.3001.peg.193 or g.3001.peg.834 or g.3001.peg.593 or g.3001.peg.1848 or g.3001.peg.1237)

17. L-alanyl-L-histidine transport via ABC system (ALAHISabc)
   L-alanyl-L-histidine [extracellular space] + ATP [cytosol] + H2O [cytosol] → ADP [cytosol] + L-alanyl-L-histidine [cytosol] + H+ [cytosol] + phosphate [cytosol]
   Genes: (g.3001.peg.1842 or g.3001.peg.58) or (g.3001.peg.864 or g.3001.peg.1518) or (g.3001.peg.1696 or g.3001.peg.184) or (g.3001.peg.834 or g.3001.peg.593 or g.3001.peg.193 or g.3001.peg.1237 or g.3001.peg.1848 or g.3001.peg.1000 or g.3001.peg.597 or g.3001.peg.844 or g.3001.peg.676 or g.3001.peg.1041 or g.3001.peg.242 or g.3001.peg.268)

18. L-alanyl-L-leucine transport via ABC system (ALALEUabc)
   L-alanyl-L-leucine [extracellular space] + ATP [cytosol] + H2O [cytosol] → ADP [cytosol] + L-alanyl-L-leucine [cytosol] + H+ [cytosol] + phosphate [cytosol]
   Genes: (g.3001.peg.58 or g.3001.peg.1842) or (g.3001.peg.864 or g.3001.peg.1518) or (g.3001.peg.1696 or g.3001.peg.184) or (g.3001.peg.242 or g.3001.peg.268 or g.3001.peg.676 or g.3001.peg.1041 or g.3001.peg.844 or g.3001.peg.597 or g.3001.peg.1000 or g.3001.peg.1848 or g.3001.peg.1237 or g.3001.peg.193 or g.3001.peg.593 or g.3001.peg.834)

19. L-alanyl-L-threonine transport via ABC system (ALATHRabc)
   L-alanyl-L-threonine [extracellular space] + ATP [cytosol] + H2O [cytosol] → ADP [cytosol] + L-alanyl-L-threonine [cytosol] + H+ [cytosol] + phosphate [cytosol]
   Genes: (g.3001.peg.1842 or g.3001.peg.58) or (g.3001.peg.1518 or g.3001.peg.864) or (g.3001.peg.184 or g.3001.peg.1696) or (g.3001.peg.597 or g.3001.peg.844 or g.3001.peg.1000 or g.3001.peg.268 or g.3001.peg.242 or g.3001.peg.676 or g.3001.peg.1041 or g.3001.peg.193 or g.3001.peg.834 or g.3001.peg.593 or g.3001.peg.1848 or g.3001.peg.1237)

20. L-Alanine Reversible Transport via Proton Symport (ALAt2r)
   L-alanine [extracellular space] + H+ [extracellular space] ⇌ L-alanine [cytosol] + H+ [cytosol]

21. AMP transport in via proton symport, irreversible (AMPt2)
   AMP [extracellular space] + H+ [extracellular space] → AMP [cytosol] + H+ [cytosol]

22. arbutin transport via PEP:Pyr PTS (ARBTpts)
   Arbutin [extracellular space] + Phosphoenolpyruvate [cytosol] → Arbutin 6-phosphate [cytosol] + pyruvate [cytosol]
   Genes: g.3001.peg.1730 and (g.3001.peg.1404 or g.3001.peg.1115 or g.3001.peg.1235 or g.3001.peg.1304) and g.3001.peg.1346 and (g.3001.peg.1235 or g.3001.peg.1115 or g.3001.peg.1404 or g.3001.peg.1304) and (g.3001.peg.1304 or g.3001.peg.1404 or g.3001.peg.1115 or g.3001.peg.1235)

23. L-arabinose transport via ABC system (ARBabc), EC 3.6.3.17
   L-arabinose [extracellular space] + ATP [cytosol] + H2O [cytosol] → ADP [cytosol] + L-arabinose [cytosol] + H+ [cytosol] + phosphate [cytosol]
   Genes: (g.3001.peg.62 and g.3001.peg.374 and g.3001.peg.220) or (g.3001.peg.383 or g.3001.peg.471)

24. L arginine transport in via proton symport (ARGt2)
   L-argininium(1+) [extracellular space] + H+ [extracellular space] → L-argininium(1+) [cytosol] + H+ [cytosol]
   Genes: unknown gene

25. L-asparagine reversible transport via proton symport (ASNt2r)
   L-asparagine [extracellular space] + H+ [extracellular space] ⇌ L-asparagine [cytosol] + H+ [cytosol]

26. L-aspartate reversible transport via proton symport (ASPt2r)
   L-aspartate(1-) [extracellular space] + H+ [extracellular space] ⇌ L-aspartate(1-) [cytosol] + H+ [cytosol]

27. Calcium transport via proton antiport, irreversible (CAt4i)
   calcium(2+) [extracellular space] + H+ [cytosol] → calcium(2+) [cytosol] + H+ [extracellular space]
   Genes: unknown gene

28. cadmium transport out via ABC system (CD2abc1), EC 3.6.3.3, 3.6.3.46
   ATP [cytosol] + Cadmium [cytosol] + H2O [cytosol] → ADP [cytosol] + Cadmium [extracellular space] + H+ [cytosol] + phosphate [cytosol]
   Genes: g.3001.peg.1342 or g.3001.peg.922

29. cadmium transport out via antiport, reversible (CD2t6r)
   Cadmium [cytosol] + H+ [extracellular space] + potassium [extracellular space] ⇌ Cadmium [extracellular space] + H+ [cytosol] + potassium [cytosol]
   Genes: g.3001.peg.1296

30. potassium transport via uniport reversible (facilitated diffusion) (Kt1r)
   potassium [extracellular space] ⇌ potassium [cytosol]
   Genes: g.3001.peg.1817

31. potassium proton antiporter irreversible (Kt3)
   H+ [extracellular space] + potassium [cytosol] → H+ [cytosol] + potassium [extracellular space]
   Genes: g.3001.peg.306 or g.3001.peg.433

32. Zinc transport out via antiport (ZN2t4)
   H+ [extracellular space] + potassium [extracellular space] + Zinc [cytosol] ⇌ H+ [cytosol] + potassium [cytosol] + Zinc [extracellular space]
   Genes: g.3001.peg.1296

33. zinc transport via ABC system (ZNabc), EC 3.6.3.5
   ATP [cytosol] + H2O [cytosol] + Zinc [extracellular space] → ADP [cytosol] + H+ [cytosol] + phosphate [cytosol] + Zinc [cytosol]
   Genes: g.3001.peg.1773 and (g.3001.peg.634 or g.3001.peg.1540) and g.3001.peg.1435

34. cellobiose transport via PEPPyr PTS (CELBpts)
   cellobiose [extracellular space] + Phosphoenolpyruvate [cytosol] → 6-Phospho-beta-D-glucosyl-(1,4)-D-glucose [cytosol] + pyruvate [cytosol]
   Genes: ((g.3001.peg.966 or g.3001.peg.2039 or g.3001.peg.1902 or g.3001.peg.2050 or g.3001.peg.1996 or g.3001.peg.52 or g.3001.peg.1297 or g.3001.peg.741 or g.3001.peg.1658) and g.3001.peg.2057) or g.3001.peg.2068

35. L-cysteinylglycine transport via ABC system (CGLYabc)
   ATP [cytosol] + L-cysteinylglycine [extracellular space] + H2O [cytosol] → ADP [cytosol] + L-cysteinylglycine [cytosol] + H+ [cytosol] + phosphate [cytosol]
   Genes: (g.3001.peg.58 or g.3001.peg.1842) or (g.3001.peg.1518 or g.3001.peg.864) or (g.3001.peg.1696 or g.3001.peg.184) or (g.3001.peg.1000 or g.3001.peg.844 or g.3001.peg.597 or g.3001.peg.676 or g.3001.peg.1041 or g.3001.peg.268 or g.3001.peg.242 or g.3001.peg.834 or g.3001.peg.593 or g.3001.peg.193 or g.3001.peg.1237 or g.3001.peg.1848)

36. CO2 Transporter via Diffusion (CO2t)
   CO2 [extracellular space] ⇌ CO2 [cytosol]
   Genes: unknown gene

37. cytosine transport inout via proton symporter (CSNt6)
   cytosine [extracellular space] + H+ [extracellular space] ⇌ cytosine [cytosol] + H+ [cytosol]

38. L-cysteine reversible transport via proton symport (CYSt2r)
   L-cysteine [extracellular space] + H+ [extracellular space] ⇌ L-cysteine [cytosol] + H+ [cytosol]

39. Cytidine Transport in via Proton Symport, Reversible (CYTDt2r)
   Cytidine [extracellular space] + H+ [extracellular space] ⇌ Cytidine [cytosol] + H+ [cytosol]

40. Cobalt transport via ABC system (Coabc)
   ATP [cytosol] + Co2+ [extracellular space] + H2O [cytosol] → ADP [cytosol] + Co2+ [cytosol] + H+ [cytosol] + phosphate [cytosol]

41. deoxyadenosine transport in via proton symport reversible (DADNt2r)
   2-deoxyadenosine [extracellular space] + H+ [extracellular space] ⇌ 2-deoxyadenosine [cytosol] + H+ [cytosol]

42. D-Alanine Transport via Proton Symport (DALAt2r)
   D-alanine [extracellular space] + H+ [extracellular space] ⇌ D-alanine [cytosol] + H+ [cytosol]
   Genes: (g.3001.peg.1937 or g.3001.peg.1026) or (unknown gene and (g.3001.peg.1937 or g.3001.peg.1026))

43. M-diaminopimelic acid ABC transport (DAPabc)
   meso-2,6-Diaminoheptanedioate [extracellular space] + ATP [cytosol] + H2O [cytosol] → meso-2,6-Diaminoheptanedioate [cytosol] + ADP [cytosol] + H+ [cytosol] + phosphate [cytosol]
   Genes: unknown gene

44. Dextrin uptake via ABC transporter (DEXTRINabc)
   ATP [cytosol] + Dextrin [extracellular space] + H2O [cytosol] → ADP [cytosol] + Dextrin [cytosol] + H+ [cytosol] + phosphate [cytosol]

45. Deoxyguanosine transport via proton symport reversible (DGSNt2r)
   Deoxyguanosine [extracellular space] + H+ [extracellular space] ⇌ Deoxyguanosine [cytosol] + H+ [cytosol]

46. Dopamine transport out via proton symport (DOPAt2)
   dopaminium(1+) [cytosol] + H+ [cytosol] → dopaminium(1+) [extracellular space] + H+ [extracellular space]

47. d_Serine transport via proton symport (DSERt2r)
   H+ [extracellular space] + D-serine [extracellular space] ⇌ H+ [cytosol] + D-serine [cytosol]
   Genes: g.3001.peg.1026 or g.3001.peg.1937

48. D-Lactate Transport via Proton Symport (D_LACt2)
   H+ [extracellular space] + (R)-lactate [extracellular space] ⇌ H+ [cytosol] + (R)-lactate [cytosol]

49. Ethanol Reversible Transport (ETOHt)
   ethanol [extracellular space] ⇌ ethanol [cytosol]

50. iron (II) transport via ABC system (FE2abc)
   ATP [cytosol] + Fe2+ [extracellular space] + H2O [cytosol] → ADP [cytosol] + Fe2+ [cytosol] + H+ [cytosol] + phosphate [cytosol]

51. Fe2 NAD oxidoreductase (FE2DH)
   2 Fe2+ + H+ + NAD+ ⇌ 2 Fe3+ + NADH  (cytosol)
   Genes: g.3001.peg.602 or g.3001.peg.99

52. iron (III) transport via ABC system (FE3abc), EC 3.6.3.30
   ATP [cytosol] + Fe3+ [extracellular space] + H2O [cytosol] → ADP [cytosol] + Fe3+ [cytosol] + H+ [cytosol] + phosphate [cytosol]
   Genes: unknown gene

53. formate transport via diffusion (FORt)
   Formate [extracellular space] ⇌ Formate [cytosol]

54. D-fructose transport via PEP:Pyr PTS (FRUpts)
   D-Fructose [extracellular space] + Phosphoenolpyruvate [cytosol] → D-Fructose 1-phosphate [cytosol] + pyruvate [cytosol]
   Genes: g.3001.peg.1352 and g.3001.peg.1352 and g.3001.peg.1346 and g.3001.peg.1730 and g.3001.peg.1352

55. Galactitol transport via PEP:Pyr PTS (GALTpts)
   galactitol [extracellular space] + Phosphoenolpyruvate [cytosol] → Galactitol 1-phosphate [cytosol] + pyruvate [cytosol]
   Genes: g.3001.peg.1730 and unknown gene and g.3001.peg.1346 and unknown genes

56. D-galactose transport via ABC system (GALabc), EC 3.6.3.17
   ATP [cytosol] + D-Galactose [extracellular space] + H2O [cytosol] → ADP [cytosol] + D-Galactose [cytosol] + H+ [cytosol] + phosphate [cytosol]

57. D-glucosamine transport via PEP:Pyr PTS (GAMpts)
   D-Glucosamine [extracellular space] + Phosphoenolpyruvate [cytosol] → D-Glucosamine 6-phosphate [cytosol] + pyruvate [cytosol]
   Genes: g.3001.peg.1346 and g.3001.peg.1730

58. Glycoaldehydye reversible transport (GCALDt)
   glycolaldehyde [extracellular space] ⇌ glycolaldehyde [cytosol]

59. D-glucose transport via ABC system (GLCabc), EC 3.6.3.17
   ATP [cytosol] + D-glucose [extracellular space] + H2O [cytosol] → ADP [cytosol] + D-glucose [cytosol] + H+ [cytosol] + phosphate [cytosol]
   Genes: (g.3001.peg.220 and g.3001.peg.62 and g.3001.peg.374) or (g.3001.peg.471 or g.3001.peg.383)

60. D-glucose transport via PEP:Pyr PTS (GLCpts)
   D-glucose [extracellular space] + Phosphoenolpyruvate [cytosol] → D-Glucose 6-phosphate [cytosol] + pyruvate [cytosol]
   Genes: (unknown gene and g.3001.peg.1346 and g.3001.peg.1730 and unknown genes or (g.3001.peg.1340 and g.3001.peg.1340)

61. L-glutamine transport via ABC system (GLNabc), EC 3.6.3.21
   ATP [cytosol] + L-glutamine [extracellular space] + H2O [cytosol] → ADP [cytosol] + L-glutamine [cytosol] + H+ [cytosol] + phosphate [cytosol]
   Genes: g.3001.peg.1185 and unknown genes

62. L-glutamine reversible transport via proton symport (GLNt2r)
   L-glutamine [extracellular space] + H+ [extracellular space] ⇌ L-glutamine [cytosol] + H+ [cytosol]

63. L-glutamate transport via proton symport, reversible (GLUt2r)
   L-glutamate(1-) [extracellular space] + H+ [extracellular space] ⇌ L-glutamate(1-) [cytosol] + H+ [cytosol]

64. Glycyl-L-asparagine transport via ABC system (GLYASNabc)
   ATP [cytosol] + Glycyl-L-asparagine [extracellular space] + H2O [cytosol] → ADP [cytosol] + Glycyl-L-asparagine [cytosol] + H+ [cytosol] + phosphate [cytosol]
   Genes: (g.3001.peg.1842 or g.3001.peg.58) or (g.3001.peg.1518 or g.3001.peg.864) or (g.3001.peg.1696 or g.3001.peg.184) or (g.3001.peg.193 or g.3001.peg.834 or g.3001.peg.593 or g.3001.peg.1848 or g.3001.peg.1237 or g.3001.peg.597 or g.3001.peg.844 or g.3001.peg.1000 or g.3001.peg.242 or g.3001.peg.268 or g.3001.peg.676 or g.3001.peg.1041)

65. Glycyl-L-aspartate transport via ABC system (GLYASPabc)
   ATP [cytosol] + Glycyl-L-aspartate [extracellular space] + H2O [cytosol] → ADP [cytosol] + Glycyl-L-aspartate [cytosol] + H+ [cytosol] + phosphate [cytosol]
   Genes: (g.3001.peg.1842 or g.3001.peg.58) or (g.3001.peg.1518 or g.3001.peg.864) or (g.3001.peg.184 or g.3001.peg.1696) or (g.3001.peg.193 or g.3001.peg.593 or g.3001.peg.834 or g.3001.peg.1848 or g.3001.peg.1237 or g.3001.peg.597 or g.3001.peg.844 or g.3001.peg.1000 or g.3001.peg.268 or g.3001.peg.242 or g.3001.peg.1041 or g.3001.peg.676)

66. sn-Glycerol 3-phosphate transport via ABC system (GLYC3Pabc), EC 3.6.3.20
   ATP [cytosol] + Glycerol 3-phosphate [extracellular space] + H2O [cytosol] → ADP [cytosol] + Glycerol 3-phosphate [cytosol] + H+ [cytosol] + phosphate [cytosol]
   Genes: g.3001.peg.276 or (g.3001.peg.607 or g.3001.peg.1882) or g.3001.peg.138

67. glycolate transport via proton symport, reversible (GLYCLTt2r)
   glycolate [extracellular space] + H+ [extracellular space] ⇌ glycolate [cytosol] + H+ [cytosol]

68. Gly-Cys ABC transporter (GLYCYSabc)
   ATP [cytosol] + Gly-Cys [extracellular space] + H2O [cytosol] → ADP [cytosol] + Gly-Cys [cytosol] + H+ [cytosol] + phosphate [cytosol]
   Genes: (g.3001.peg.1842 or g.3001.peg.58) or (g.3001.peg.864 or g.3001.peg.1518) or (g.3001.peg.1696 or g.3001.peg.184) or (g.3001.peg.1041 or g.3001.peg.676 or g.3001.peg.268 or g.3001.peg.242 or g.3001.peg.1000 or g.3001.peg.844 or g.3001.peg.597 or g.3001.peg.1237 or g.3001.peg.1848 or g.3001.peg.834 or g.3001.peg.593 or g.3001.peg.193)

69. Glycerol Transport via Channel (GLYCt)
   Glycerol [cytosol] ⇌ Glycerol [extracellular space]
   Genes: g.3001.peg.841 or g.3001.peg.1341

70. Glycyl-L-glutamine transport via ABC system (GLYGLNabc)
   ATP [cytosol] + Glycyl-L-glutamine [extracellular space] + H2O [cytosol] → ADP [cytosol] + Glycyl-L-glutamine [cytosol] + H+ [cytosol] + phosphate [cytosol]
   Genes: (g.3001.peg.58 or g.3001.peg.1842) or (g.3001.peg.864 or g.3001.peg.1518) or (g.3001.peg.1696 or g.3001.peg.184) or (g.3001.peg.1237 or g.3001.peg.1848 or g.3001.peg.834 or g.3001.peg.593 or g.3001.peg.193 or g.3001.peg.1041 or g.3001.peg.676 or g.3001.peg.268 or g.3001.peg.242 or g.3001.peg.1000 or g.3001.peg.597 or g.3001.peg.844)

71. Glycyl-L-glutamate transport via ABC system (GLYGLUabc)
   ATP [cytosol] + Glycyl-L-glutamate [extracellular space] + H2O [cytosol] → ADP [cytosol] + Glycyl-L-glutamate [cytosol] + H+ [cytosol] + phosphate [cytosol]
   Genes: (g.3001.peg.1842 or g.3001.peg.58) or (g.3001.peg.1518 or g.3001.peg.864) or (g.3001.peg.1696 or g.3001.peg.184) or (g.3001.peg.268 or g.3001.peg.242 or g.3001.peg.676 or g.3001.peg.1041 or g.3001.peg.844 or g.3001.peg.597 or g.3001.peg.1000 or g.3001.peg.1848 or g.3001.peg.1237 or g.3001.peg.193 or g.3001.peg.593 or g.3001.peg.834)

72. Transport of Glycylleucine by the Apical Pept1 Amino Acid Transporters (GLYLEUPEPT1tc)
   Glycylleucine [extracellular space] + H+ [extracellular space] → Glycylleucine [cytosol] + H+ [cytosol]
   Genes: (g.3001.peg.1842 or g.3001.peg.58) or (g.3001.peg.1518 or g.3001.peg.864) or (g.3001.peg.184 or g.3001.peg.1696) or (g.3001.peg.834 or g.3001.peg.593 or g.3001.peg.193 or g.3001.peg.1237 or g.3001.peg.1848 or g.3001.peg.1000 or g.3001.peg.597 or g.3001.peg.844 or g.3001.peg.676 or g.3001.peg.1041 or g.3001.peg.268 or g.3001.peg.242)

73. Glycyl-L-methionine transport via ABC system (GLYMETabc)
   ATP [cytosol] + Glycyl-L-methionine [extracellular space] + H2O [cytosol] → ADP [cytosol] + Glycyl-L-methionine [cytosol] + H+ [cytosol] + phosphate [cytosol]
   Genes: (g.3001.peg.1842 or g.3001.peg.58) or (g.3001.peg.1518 or g.3001.peg.864) or (g.3001.peg.1696 or g.3001.peg.184) or (g.3001.peg.1041 or g.3001.peg.676 or g.3001.peg.242 or g.3001.peg.268 or g.3001.peg.1000 or g.3001.peg.597 or g.3001.peg.844 or g.3001.peg.1237 or g.3001.peg.1848 or g.3001.peg.834 or g.3001.peg.593 or g.3001.peg.193)

74. Glycyl-L-phenylalanine transport via ABC system (GLYPHEabc)
   ATP [cytosol] + Glycylphenylalanine [extracellular space] + H2O [cytosol] → ADP [cytosol] + Glycylphenylalanine [cytosol] + H+ [cytosol] + phosphate [cytosol]
   Genes: (g.3001.peg.1842 or g.3001.peg.58) or (g.3001.peg.1518 or g.3001.peg.864) or (g.3001.peg.1696 or g.3001.peg.184) or (g.3001.peg.834 or g.3001.peg.593 or g.3001.peg.193 or g.3001.peg.1237 or g.3001.peg.1848 or g.3001.peg.1000 or g.3001.peg.844 or g.3001.peg.597 or g.3001.peg.1041 or g.3001.peg.676 or g.3001.peg.268 or g.3001.peg.242)

75. Glycyl-L-proline transport via ABC system (GLYPROabc)
   ATP [cytosol] + Glycylproline [extracellular space] + H2O [cytosol] → ADP [cytosol] + Glycylproline [cytosol] + H+ [cytosol] + phosphate [cytosol]
   Genes: (g.3001.peg.1842 or g.3001.peg.58) or (g.3001.peg.864 or g.3001.peg.1518) or (g.3001.peg.184 or g.3001.peg.1696) or (g.3001.peg.844 or g.3001.peg.597 or g.3001.peg.1000 or g.3001.peg.268 or g.3001.peg.242 or g.3001.peg.676 or g.3001.peg.1041 or g.3001.peg.193 or g.3001.peg.834 or g.3001.peg.593 or g.3001.peg.1848 or g.3001.peg.1237)

76. Glycyl-L-tyrosine transport via ABC system (GLYTYRabc)
   ATP [cytosol] + Glycyl-L-tyrosine [extracellular space] + H2O [cytosol] → ADP [cytosol] + Glycyl-L-tyrosine [cytosol] + H+ [cytosol] + phosphate [cytosol]
   Genes: (g.3001.peg.58 or g.3001.peg.1842) or (g.3001.peg.1518 or g.3001.peg.864) or (g.3001.peg.1696 or g.3001.peg.184) or (g.3001.peg.1237 or g.3001.peg.1848 or g.3001.peg.834 or g.3001.peg.593 or g.3001.peg.193 or g.3001.peg.1041 or g.3001.peg.676 or g.3001.peg.268 or g.3001.peg.242 or g.3001.peg.1000 or g.3001.peg.597 or g.3001.peg.844)

77. Glycine Reversible Transport via Proton Symport (GLYt2r)
   Glycine [extracellular space] + H+ [extracellular space] ⇌ Glycine [cytosol] + H+ [cytosol]
   Genes: g.3001.peg.1026 or g.3001.peg.1937

78. Transport of Guanine (GUAt)
   Guanine [extracellular space] ⇌ Guanine [cytosol]

79. guanine transport in via proton symport (GUAt2)
   Guanine [extracellular space] + H+ [extracellular space] → Guanine [cytosol] + H+ [cytosol]

80. H2O Transport via Diffusion (H2Ot)
   H2O [extracellular space] ⇌ H2O [cytosol]
   Genes: unknown gene

81. Heme transport via ABC system (HEMEti), EC 3.6.3.41
   ATP [cytosol] + H2O [cytosol] + Protoheme [extracellular space] → ADP [cytosol] + H+ [cytosol] + Protoheme [cytosol] + phosphate [cytosol]
   Genes: unknown gene

82. Mercury (Hg+2) ABC transporter (HG2abc)
   ATP [cytosol] + H2O [cytosol] + Hg2+ [cytosol] → ADP [cytosol] + H+ [cytosol] + Hg2+ [extracellular space] + phosphate [cytosol]
   Genes: g.3001.peg.1342 or g.3001.peg.922

83. Histamine transport out via proton symport (HISTAt2)
   H+ [cytosol] + histamium [cytosol] → H+ [extracellular space] + histamium [extracellular space]

84. L-histidine reversible transport via proton symport (HISt2r)
   H+ [extracellular space] + L-histidine [extracellular space] ⇌ H+ [cytosol] + L-histidine [cytosol]

85. Hypoxanthine transport irreversible (HYXNti)
   Hypoxanthine [extracellular space] → Hypoxanthine [cytosol]
   Genes: g.3001.peg.1896 or g.3001.peg.1954 or g.3001.peg.1082

86. L-isoleucine reversible transport via proton symport (ILEt2r)
   H+ [extracellular space] + L-isoleucine [extracellular space] ⇌ H+ [cytosol] + L-isoleucine [cytosol]
   Genes: g.3001.peg.701 or g.3001.peg.882

87. L-leucine reversible transport via proton symport (LEUt2r)
   H+ [extracellular space] + L-leucine [extracellular space] ⇌ H+ [cytosol] + L-leucine [cytosol]
   Genes: g.3001.peg.701 or g.3001.peg.882

88. L-lysine reversible transport via proton symport (LYSt2r)
   H+ [extracellular space] + L-lysinium(1+) [extracellular space] ⇌ H+ [cytosol] + L-lysinium(1+) [cytosol]

89. L-Lactate Reversible Transport via Proton Symport (L_LACt2r)
   H+ [extracellular space] + (S)-lactate [extracellular space] ⇌ H+ [cytosol] + (S)-lactate [cytosol]
   Genes: g.3001.peg.1240

90. maltohexaose transport via ABC system (MALTHXabc)
   ATP [cytosol] + H2O [cytosol] + Maltohexaose [extracellular space] → ADP [cytosol] + H+ [cytosol] + Maltohexaose [cytosol] + phosphate [cytosol]
   Genes: g.3001.peg.1246 or g.3001.peg.1317 or g.3001.peg.1920 or g.3001.peg.1077

91. Maltotriose transport via ABC system (MALTTRabc), EC 3.6.3
   ATP [cytosol] + H2O [cytosol] + maltotriose [extracellular space] → ADP [cytosol] + H+ [cytosol] + maltotriose [cytosol] + phosphate [cytosol]
   Genes: g.3001.peg.1246 and g.3001.peg.1317 and g.3001.peg.1077 and g.3001.peg.1920

92. maltose transport via ABC system (MALTabc), EC 3.6.3.19
   ATP [cytosol] + H2O [cytosol] + Maltose [extracellular space] → ADP [cytosol] + H+ [cytosol] + Maltose [cytosol] + phosphate [cytosol]
   Genes: g.3001.peg.1920 or (g.3001.peg.62 and g.3001.peg.374 and g.3001.peg.220) or (g.3001.peg.383 or g.3001.peg.471) or (g.3001.peg.1246 and g.3001.peg.1317 and g.3001.peg.1077)

93. maltose transport via PEP:Pyr PTS (MALTpts)
   Maltose [extracellular space] + Phosphoenolpyruvate [cytosol] → Maltose 6-phosphate [cytosol] + pyruvate [cytosol]
   Genes: g.3001.peg.1340 and g.3001.peg.1730 and g.3001.peg.1346 and g.3001.peg.1340

94. mannotriose transport via ABC transporter (MANTRabc)
   ATP [cytosol] + H2O [cytosol] + mannotriose (beta-1,4) [extracellular space] → ADP [cytosol] + H+ [cytosol] + mannotriose (beta-1,4) [cytosol] + phosphate [cytosol]

95. mannose transport via ABC transporter (MANabc)
   ATP [cytosol] + H2O [cytosol] + D-Mannose [extracellular space] → ADP [cytosol] + H+ [cytosol] + D-Mannose [cytosol] + phosphate [cytosol]

96. D-mannose transport via PEP:Pyr PTS (MANpts)
   D-Mannose [extracellular space] + Phosphoenolpyruvate [cytosol] → D-Mannose 6-phosphate [cytosol] + pyruvate [cytosol]
   Genes: g.3001.peg.1117 or (g.3001.peg.1040 and g.3001.peg.1730 and g.3001.peg.1506 and g.3001.peg.1346 and g.3001.peg.1506)

97. L-methionyl-L-alanine transport via ABC system (METALAabc)
   ATP [cytosol] + H2O [cytosol] + L-methionyl-L-alanine [extracellular space] → ADP [cytosol] + H+ [cytosol] + L-methionyl-L-alanine [cytosol] + phosphate [cytosol]
   Genes: (g.3001.peg.58 or g.3001.peg.1842) or (g.3001.peg.864 or g.3001.peg.1518) or (g.3001.peg.184 or g.3001.peg.1696) or (g.3001.peg.834 or g.3001.peg.593 or g.3001.peg.193 or g.3001.peg.1237 or g.3001.peg.1848 or g.3001.peg.1000 or g.3001.peg.844 or g.3001.peg.597 or g.3001.peg.676 or g.3001.peg.1041 or g.3001.peg.268 or g.3001.peg.242)

98. D-methionine transport via ABC system (METDabc)
   ATP [cytosol] + H2O [cytosol] + D-Methionine [extracellular space] → ADP [cytosol] + H+ [cytosol] + D-Methionine [cytosol] + phosphate [cytosol]
   Genes: g.3001.peg.2000 and g.3001.peg.2036 and unknown gene

99. L-methionine S-oxide transport via ABC system (METSOX1abc)
   ATP [cytosol] + H2O [cytosol] + L-Methionine Sulfoxide [extracellular space] → ADP [cytosol] + H+ [cytosol] + L-Methionine Sulfoxide [cytosol] + phosphate [cytosol]
   Genes: g.3001.peg.2036 and g.3001.peg.2000 and unknown gene

100. L-methionine-S-oxide reductase, reversible (METSOXR1r)
   L-Methionine Sulfoxide + Reduced thioredoxin ⇌ H2O + L-methionine + Oxidized thioredoxin  (cytosol)
   Genes: g.3001.peg.951

101. L-methionine reversible transport via proton symport (METt2r)
   H+ [extracellular space] + L-methionine [extracellular space] ⇌ H+ [cytosol] + L-methionine [cytosol]

102. L-methionine R-oxide transport via ABC system (METSOX2abc)
   ATP [cytosol] + H2O [cytosol] + L-methionine-R-sulfoxide [extracellular space] → ADP [cytosol] + H+ [cytosol] + L-methionine-R-sulfoxide [cytosol] + phosphate [cytosol]
   Genes: unknown gene and g.3001.peg.2000 and g.3001.peg.2036

103. L-methionine transport via ABC system (METabc)
   ATP [cytosol] + H2O [cytosol] + L-methionine [extracellular space] → ADP [cytosol] + H+ [cytosol] + L-methionine [cytosol] + phosphate [cytosol]
   Genes: unknown gene and g.3001.peg.2036 and g.3001.peg.2000

104. magnesium transport via ABC system (MG2abc), EC 3.6.3.2
   ATP [cytosol] + H2O [cytosol] + magnesium [extracellular space] → ADP [cytosol] + H+ [cytosol] + magnesium [cytosol] + phosphate [cytosol]
   Genes: unknown gene

105. Menaquinone Secretion/ Uptake (Menaquinone 8) (MK8t)
   Menaquinone 8 [cytosol] ⇌ Menaquinone 8 [extracellular space]

106. mannitol transport via PEP:Pyr PTS (MNLpts)
   D-Mannitol [extracellular space] + Phosphoenolpyruvate [cytosol] → D-Mannitol 1-phosphate [cytosol] + pyruvate [cytosol]
   Genes: g.3001.peg.1482 and g.3001.peg.1482 and g.3001.peg.1346 and g.3001.peg.1687 and g.3001.peg.1730

107. manganese transport in via proton symport (MNt2)
   H+ [extracellular space] + Mn2+ [extracellular space] → H+ [cytosol] + Mn2+ [cytosol]
   Genes: g.3001.peg.48 or g.3001.peg.457

108. Transport of Thf, Extracellular (MTHFTe)
   5-Methyltetrahydrofolate [cytosol] → 5-Methyltetrahydrofolate [extracellular space]

109. Nicotinic acid transport by proton symport reversible (NACt2r)
   H+ [cytosol] + Nicotinate [cytosol] ⇌ H+ [extracellular space] + Nicotinate [extracellular space]

110. Sodium Proton Antiporter (H:Na Is 1:1) (NAt3_1)
   H+ [extracellular space] + Sodium [cytosol] ⇌ H+ [cytosol] + Sodium [extracellular space]
   Genes: g.3001.peg.1217

111. Transport of Ammonium ion (NH4tb)
   Ammonium [extracellular space] ⇌ Ammonium [cytosol]

112. O2 Transport (Diffusion) (O2t)
   O2 [extracellular space] ⇌ O2 [cytosol]
   Genes: unknown gene

113. Octadecanoate transport via proton symport (OCDCAt2)
   H+ [extracellular space] + octadecanoate (n-C18:0) [extracellular space] → H+ [cytosol] + octadecanoate (n-C18:0) [cytosol]
   Genes: unknown gene

114. orntithine reversible transport in via proton symport (ORNt2r)
   H+ [extracellular space] + Ornithine [extracellular space] ⇌ H+ [cytosol] + Ornithine [cytosol]

115. Lead (Pb+2) ABC transporter (PBt)
   ATP [cytosol] + H2O [cytosol] + Lead [cytosol] → ADP [cytosol] + H+ [cytosol] + Lead [extracellular space] + phosphate [cytosol]
   Genes: g.3001.peg.1342 or g.3001.peg.922

116. L-phenylalanine reversible transport via proton symport (PHEt2r)
   H+ [extracellular space] + L-phenylalanine [extracellular space] ⇌ H+ [cytosol] + L-phenylalanine [cytosol]

117. phosphate transport via ABC system (PIabc), EC 3.6.3.27
   ATP [cytosol] + H2O [cytosol] + phosphate [extracellular space] → ADP [cytosol] + H+ [cytosol] + 2 phosphate [cytosol]
   Genes: (g.3001.peg.1582 or g.3001.peg.1239 or g.3001.peg.1990) and g.3001.peg.1062 and g.3001.peg.1436 and g.3001.peg.1230

118. Pantothenate transport via ECF transporter (PNTOabc)
   ATP [cytosol] + H2O [cytosol] + (R)-Pantothenate [extracellular space] → ADP [cytosol] + H+ [cytosol] + phosphate [cytosol] + (R)-Pantothenate [cytosol]

119. propionate transporter, irreversible (PPAt2)
   propionate [cytosol] → propionate [extracellular space]

120. L-Proline Reversible Transport via Proton Symport (PROt2r)
   H+ [extracellular space] + L-proline [extracellular space] ⇌ H+ [cytosol] + L-proline [cytosol]

121. Putrescine-ABC transport (PTRCabc), EC 3.6.3.31
   ATP [cytosol] + H2O [cytosol] + Putrescine [extracellular space] → ADP [cytosol] + H+ [cytosol] + phosphate [cytosol] + Putrescine [cytosol]
   Genes: g.3001.peg.1238 and g.3001.peg.1640 and g.3001.peg.1079 and unknown genes and g.3001.peg.1496

122. Pyridoxamine transport via ECF transporter (PYDAMabc)
   ATP [cytosol] + H2O [cytosol] + Pyridoxamine [extracellular space] → ADP [cytosol] + H+ [cytosol] + phosphate [cytosol] + Pyridoxamine [cytosol]

123. Pyridoxine transport via ECF transporter (PYDXNabc)
   ATP [cytosol] + H2O [cytosol] + Pyridoxine [extracellular space] → ADP [cytosol] + H+ [cytosol] + phosphate [cytosol] + Pyridoxine [cytosol]

124. Pyridoxal transport via ECF transporter (PYDXabc)
   ATP [cytosol] + H2O [cytosol] + Pyridoxal [extracellular space] → ADP [cytosol] + H+ [cytosol] + phosphate [cytosol] + Pyridoxal [cytosol]

125. Ubiquinone-8 uptake via ABC transporter (Q8abc)
   ATP [cytosol] + H2O [cytosol] + Ubiquinone-8 [extracellular space] → ADP [cytosol] + H+ [cytosol] + phosphate [cytosol] + Ubiquinone-8 [cytosol]

126. riboflavin transport in via proton symport reversible (RIBFLVt2r)
   H+ [extracellular space] + Riboflavin [extracellular space] ⇌ H+ [cytosol] + Riboflavin [cytosol]
   Genes: g.3001.peg.880

127. salicin transport via PEP:Pyr PTS (SALCpts)
   Phosphoenolpyruvate [cytosol] + Salicin [extracellular space] → pyruvate [cytosol] + Salicin 6-phosphate [cytosol]
   Genes: (g.3001.peg.1235 or g.3001.peg.1404 or g.3001.peg.1115 or g.3001.peg.1304) and g.3001.peg.1730 and g.3001.peg.1346 and (g.3001.peg.1235 or g.3001.peg.1404 or g.3001.peg.1115 or g.3001.peg.1304) and (g.3001.peg.1235 or g.3001.peg.1404 or g.3001.peg.1115 or g.3001.peg.1304)

128. D sorbitol transport via PEPPyr PTS (SBTpts)
   Phosphoenolpyruvate [cytosol] + D-glucitol [extracellular space] → pyruvate [cytosol] + D-Sorbitol 6-phosphate [cytosol]
   Genes: unknown gene and g.3001.peg.1730 and unknown gene and g.3001.peg.1275 and g.3001.peg.1346

129. L-serine reversible transport via proton symport (SERt2r)
   H+ [extracellular space] + L-serine [extracellular space] ⇌ H+ [cytosol] + L-serine [cytosol]
   Genes: g.3001.peg.1026 or g.3001.peg.1937

130. Siroheme transport via ABC system (SHEMEabc)
   ATP [cytosol] + H2O [cytosol] + Siroheme [extracellular space] → ADP [cytosol] + H+ [cytosol] + phosphate [cytosol] + Siroheme [cytosol]

131. sulfate transport in via proton symport (SO4t2)
   H+ [extracellular space] + sulfate [extracellular space] ⇌ H+ [cytosol] + sulfate [cytosol]
   Genes: unknown gene

132. spermidine transport via ABC system (SPMDabc), EC 3.6.3.31
   ATP [cytosol] + H2O [cytosol] + Spermidine [extracellular space] → ADP [cytosol] + H+ [cytosol] + phosphate [cytosol] + Spermidine [cytosol]
   Genes: g.3001.peg.1238 and g.3001.peg.1640 and g.3001.peg.1079 and unknown genes and g.3001.peg.1496

133. Dopamine transport out via proton symport (SRTNt2)
   H+ [cytosol] + serotonin(1+) [cytosol] → H+ [extracellular space] + serotonin(1+) [extracellular space]

134. stachyose transport via ABC system (import) (STYSabc)
   ATP [cytosol] + H2O [cytosol] + Stachyose [extracellular space] → ADP [cytosol] + H+ [cytosol] + phosphate [cytosol] + Stachyose [cytosol]

135. succinate transport via proton symport (SUCCt2r)
   H+ [extracellular space] + Succinate [extracellular space] ⇌ H+ [cytosol] + Succinate [cytosol]

136. sucrose transport via PEP:Pyr PTS (SUCpts)
   Phosphoenolpyruvate [cytosol] + Sucrose [extracellular space] → pyruvate [cytosol] + Sucrose 6-phosphate [cytosol]
   Genes: g.3001.peg.1346 and g.3001.peg.1730 and g.3001.peg.1754 and g.3001.peg.1754

137. Tetrahydrofolate secretion (THFte)
   5,6,7,8-Tetrahydrofolate [cytosol] → 5,6,7,8-Tetrahydrofolate [extracellular space]

138. Thymidine Transport in via Proton Symport Reversible (THMDt2r)
   H+ [extracellular space] + Thymidine [extracellular space] ⇌ H+ [cytosol] + Thymidine [cytosol]

139. thiamine transport via ABC system (THMabc)
   ATP [cytosol] + H2O [cytosol] + Thiamin [extracellular space] → ADP [cytosol] + H+ [cytosol] + phosphate [cytosol] + Thiamin [cytosol]
   Genes: unknown gene and g.3001.peg.753 and g.3001.peg.513

140. L-threonine reversible transport via proton symport (THRt2r)
   H+ [extracellular space] + L-threonine [extracellular space] ⇌ H+ [cytosol] + L-threonine [cytosol]

141. trehalose transport via PEP:Pyr PTS (TREpts), EC 2.7.1.69
   Phosphoenolpyruvate [cytosol] + Trehalose [extracellular space] → pyruvate [cytosol] + alpha,alpha-Trehalose 6-phosphate [cytosol]
   Genes: unknown gene and g.3001.peg.1730 and unknown gene and g.3001.peg.1346

142. L-tryptophan reversible transport via proton symport (TRPt2r)
   H+ [extracellular space] + L-tryptophan [extracellular space] ⇌ H+ [cytosol] + L-tryptophan [cytosol]
   Genes: unknown gene

143. Tryptamine transport out via proton symport (TRYPTAt2)
   H+ [cytosol] + tryptaminium [cytosol] → H+ [extracellular space] + tryptaminium [extracellular space]

144. Tyramine transport in via proton symport reversible (TYMt2r)
   H+ [extracellular space] + tyraminium [extracellular space] ⇌ H+ [cytosol] + tyraminium [cytosol]

145. L-tyrosine reversible transport via proton symport (TYRt2r)
   H+ [extracellular space] + L-tyrosine [extracellular space] ⇌ H+ [cytosol] + L-tyrosine [cytosol]

146. uracil transport in via proton symport reversible (URAt2r)
   H+ [extracellular space] + uracil [extracellular space] ⇌ H+ [cytosol] + uracil [cytosol]
   Genes: g.3001.peg.1159

147. L-valine reversible transport via proton symport (VALt2r)
   H+ [extracellular space] + L-valine [extracellular space] ⇌ H+ [cytosol] + L-valine [cytosol]
   Genes: g.3001.peg.882 or g.3001.peg.701

148. Major Facilitator(MFS) TCDB:2.A.1.14.6 (r2137)
   Chloride [extracellular space] ⇌ Chloride [cytosol]
   Genes: unknown gene

149. Copper transport via ABC system (Cuabc), EC 3.6.3.4
   ATP [cytosol] + Cu2+ [extracellular space] + H2O [cytosol] → ADP [cytosol] + Cu2+ [cytosol] + H+ [cytosol] + phosphate [cytosol]
   Genes: g.3001.peg.922 or g.3001.peg.1342

150. Copper export via ATPase (Cut1), EC 3.6.3, 3.6.3.4
   ATP [cytosol] + Cu2+ [cytosol] + H2O [cytosol] → ADP [cytosol] + Cu2+ [extracellular space] + H+ [cytosol] + phosphate [cytosol]
   Genes: g.3001.peg.922 or g.3001.peg.1342

151. Folate transport via proton simport (FOLt)
   Folate [extracellular space] + H+ [extracellular space] ⇌ Folate [cytosol] + H+ [cytosol]
   Genes: unknown gene

152. Folate secretion (FOLte)
   Folate [cytosol] → Folate [extracellular space]